bin34.mdl (vicru93/Community-scale-metabolic-modelling-in-AD): Terpenoid backbone biosynthesis
Organism: an organism or community that the file does not name
10 reactions and 12 genes.
The model file names no subsystems; reactions are grouped by the subsystem or pathway that their identifiers have in BiGG, VMH, KEGG or MetaCyc, so a group may be only a fragment of its pathway.

- ATP + H+ + Isopentenyl phosphate <=> ADP + Isopentenyldiphosphate in the cytosol. isopentenyl phosphate kinase (EC 2.7.4.26, 2.7.4.-), encoded by bin34.fa_assembly.RAST.CDS.1787 and bin34.fa_assembly.RAST.CDS.1787_mRNA.
- Isopentenyldiphosphate + Farnesyldiphosphate => PPi + H+ + Geranylgeranyl diphosphate in the cytosol. trans,trans-Farnesyl-diphosphate:isopentenyl-diphosphate farnesyltranstransferase (EC 2.5.1.29), encoded by bin34.fa_assembly.RAST.CDS.2221 and bin34.fa_assembly.RAST.CDS.1784_mRNA and bin34.fa_assembly.RAST.CDS.2221_mRNA and bin34.fa_assembly.RAST.CDS.1784.
- 7 Isopentenyldiphosphate + Geranylgeranyl diphosphate => 7 PPi + 7 H+ + (2Z,6Z,10Z,14Z,18Z,22Z,26Z,30E,34E,38E)-3,7,11,15,19,23,27,31,35,39,43-undecamethyltetratetraconta-2,6,10,14,18,22,26,30,34,38,42-undecaen-1-yl diphosphate in the cytosol. geranylgeranyl-diphosphate:isopentenyl-diphosphate cistransferase (adding 7 isopentenyl units) (EC 2.5.1.89), encoded by bin34.fa_assembly.RAST.CDS.1195_mRNA and bin34.fa_assembly.RAST.CDS.1195.
- Isopentenyldiphosphate <=> DMAPP in the cytosol. Isopentenyl-diphosphate delta3-delta2-isomerase (EC 5.3.3.2), encoded by bin34.fa_assembly.RAST.CDS.1786 and bin34.fa_assembly.RAST.CDS.1786_mRNA.
- Isopentenyldiphosphate + DMAPP => Geranyldiphosphate + PPi + H+ in the cytosol. Dimethylallyl-diphosphate:isopentenyl-diphosphate (EC 2.5.1.1), no gene assigned.
- Isopentenyldiphosphate + Geranyldiphosphate => PPi + H+ + Farnesyldiphosphate in the cytosol. Geranyl-diphosphate:isopentenyl-diphosphate geranyltrans-transferase (EC 2.5.1.10), no gene assigned.
- 2 NADPH + 2 H+ + HMG-CoA => 2 NADP + CoA + Mevalonic acid in the cytosol. (R)-Mevalonate:NADP+ oxidoreductase (CoA acylating) (EC 1.1.1.34), no gene assigned.
- ATP + Mevalonic acid => ADP + H+ + 5-phosphomevalonate in the cytosol. ATP:(R)-mevalonate 5-phosphotransferase (EC 2.7.1.36), encoded by bin34.fa_assembly.RAST.CDS.1788 and bin34.fa_assembly.RAST.CDS.1788_mRNA.
- ATP + H+ + 5-phosphomevalonate => ADP + 5-diphosphomevalonate in the cytosol. ATP:(R)-5-phosphomevalonate phosphotransferase (EC 2.7.4.2), no gene assigned.
- 5-diphosphomevalonate + ATP => ADP + Phosphate + CO2 + Isopentenyldiphosphate in the cytosol. ATP:(R)-5-diphosphomevalonate carboxy-lyase (adding ATP; isopentenyl-diphosphate-forming) (EC 4.1.1.33), no gene assigned.

Genes: bin34.fa_assembly.RAST.CDS.2221, bin34.fa_assembly.RAST.CDS.1784_mRNA, bin34.fa_assembly.RAST.CDS.2221_mRNA, bin34.fa_assembly.RAST.CDS.1784, bin34.fa_assembly.RAST.CDS.1786, bin34.fa_assembly.RAST.CDS.1786_mRNA, bin34.fa_assembly.RAST.CDS.1788, bin34.fa_assembly.RAST.CDS.1788_mRNA, bin34.fa_assembly.RAST.CDS.1787, bin34.fa_assembly.RAST.CDS.1787_mRNA, bin34.fa_assembly.RAST.CDS.1195_mRNA, bin34.fa_assembly.RAST.CDS.1195